Sulfur cycle - Treponema succinifaciens
KEGG pathway tsu01320
Organism: Treponema succinifaciens (Prokaryotes > Bacteria > Spirochaetota > Treponema)
Derived from the reference map by orthology, which does not show that the pathway is active here.
Class: Pathway map

[Reactions]
  3'-Phosphoadenylyl sulfate => Sulfite. Thioredoxin + 3'-Phosphoadenylyl sulfate <=> Thioredoxin disulfide + Sulfite + Adenosine 3',5'-bisphosphate (R02021, EC 1.8.4.8). Catalysed by phosphoadenosine phosphosulfate reductase: Tresu_1644.
  Hydrogen sulfide => L-Cysteine. O-Acetyl-L-serine + Hydrogen sulfide <=> L-Cysteine + Acetate (R00897, EC 2.5.1.47). Catalysed by cysteine synthase: Tresu_1570.

[Modules complete in this genome]
  Cysteine biosynthesis, serine => cysteine (M00021)
